Tyrosine metabolism in Clostridium perfringens (strain SM101 / Type A)
Subsystem of Path2Models BMID000000141369, a genome-scale metabolic model of Clostridium perfringens (strain SM101 / Type A). It holds 6 reactions and 7 genes.
The model assigns no subsystems; reactions are grouped by the KEGG pathway of their KEGG reaction, so a group may be only a fragment of its pathway. Arrows are two-way because the pipeline did not curate directions.

- 2-oxoglutarate + L-tyrosine zwitterion ⇌ 3-(4-hydroxyphenyl)pyruvate + L-glutamate in the intracellular. L-tyrosine:2-oxoglutarate aminotransferase (EC 2.6.1.1, 2.6.1.5, 2.6.1.57, 2.6.1.9), encoded by CPR_1642.
- H(+) + H2O + dioxygen + L-tyrosine zwitterion ⇌ H(+) + NH4(+) + 3-(4-hydroxyphenyl)pyruvate + hydrogen peroxide in the intracellular. L-Tyrosine:oxygen oxidoreductase (deaminating) (EC 1.4.3.2), encoded by CPR_1642.
- pyruvate + L-tyrosine zwitterion ⇌ 3-(4-hydroxyphenyl)pyruvate + L-alanine zwitterion in the intracellular. L-tyrosine:pyruvate aminotransferase (EC 2.6.1.58), encoded by CPR_1642.
- H(+) + S-adenosyl-L-homocysteine + Hordenine ⇌ S-adenosyl-L-methionine + N-methyltyraminium in the intracellular. R03943 (EC 2.1.1.-), encoded by CPR_2082.
- 3,4-dihydroxyphenylethyleneglycol + NAD(+) ⇌ H(+) + NADH(2-) + 3,4-dihydroxymandelaldehyde in the intracellular. 3,4-dihydroxyphenylethyleneglycol:NAD+ oxidoreductase (EC 1.1.1.1), encoded by CPR_0442 or CPR_2540 or MetaCyc_GI76_459_MONOMER or MetaCyc_GI76_945_MONOMER or MetaCyc_GI76_2557_MONOMER.
- H(+) + NADH(2-) + (4-hydroxyphenyl)acetaldehyde ⇌ 2-(4-hydroxyphenyl)ethanol + NAD(+) in the intracellular. 4-Hydroxyphenylethanol:NAD+ oxidoreductase (EC 1.1.1.1, 1.1.1.90), encoded by MetaCyc_GI76_459_MONOMER or MetaCyc_GI76_945_MONOMER or MetaCyc_GI76_2557_MONOMER.